One subsystem of SRR9220394.asm1 (Gibbons-Lab/2021_microbiome_course_data), a genome-scale metabolic model of an organism or community that the file does not name: 9 reactions and 8 genes.
The model file names no subsystems; reactions are grouped by the subsystem or pathway that their identifiers have in BiGG, VMH, KEGG or MetaCyc, so a group may be only a fragment of its pathway.

reaction | equation | compartment | EC | gene rule | PMID
Methylcrotonoyl-CoA carboxylase | 3-Methylbut-2-enoyl-CoA + ATP + Bicarbonate → 3-Methylglutaconyl-CoA + ADP + H+ + Phosphate | cytosol | 6.4.1.4 | k141_209_34 or k141_522_39 | -
Methylglutaconyl-CoA hydratase | 3-Methylglutaconyl-CoA + H2O ⇌ Hydroxymethylglutaryl CoA | cytosol | 4.2.1.18 | - | -
2-oxoisovalerate dehydrogenase (acylating; 4-methyl-2-oxopentaoate) | 4-Methyl-2-oxopentanoate + CoA + NAD+ ⇌ CO2 + Isovaleryl-CoA + NADH | cytosol | 1.2.1.25 | k141_1216_55 or (k141_1216_53 and k141_1216_54 and k141_1216_55) or (k141_1216_53 and k141_1216_55 and k141_1216_56) or (k141_1216_54 and k141_1216_55 and k141_1216_56) or (k141_1216_53 and k141_1216_54 and k141_1216_55 and k141_1216_56) | -
2-oxoisovalerate dehydrogenase (acylating; 3-methyl-2-oxobutanoate) | 3-Methyl-2-oxobutanoate + CoA + NAD+ → CO2 + Isobutyryl-CoA + NADH | cytosol | 1.2.1.25 | k141_1216_55 or (k141_1216_53 and k141_1216_54 and k141_1216_55) or (k141_1216_53 and k141_1216_55 and k141_1216_56) or (k141_1216_54 and k141_1216_55 and k141_1216_56) or (k141_1216_53 and k141_1216_54 and k141_1216_55 and k141_1216_56) | -
2-oxoisovalerate dehydrogenase (acylating; 3-methyl-2-oxopentanoate) | (S)-3-Methyl-2-oxopentanoate + CoA + NAD+ → 2-Methylbutanoyl-CoA + CO2 + NADH | cytosol | 1.2.1.25 | k141_1216_55 or (k141_1216_53 and k141_1216_54 and k141_1216_55) or (k141_1216_53 and k141_1216_55 and k141_1216_56) or (k141_1216_54 and k141_1216_55 and k141_1216_56) or (k141_1216_53 and k141_1216_54 and k141_1216_55 and k141_1216_56) | -
2-oxoisovalerate dehydrogenase (acylating; 3-methyl-2-oxopentanoate) | 2-Methylbutanoyl-CoA + FAD → Trans-2-Methylbut-2-enoyl-CoA + FADH2 | cytosol | 1.3.99.3 | - | -
2 Methylprop 2 enoyl CoA  2 Methylbut 2 enoyl CoA | Trans-2-Methylbut-2-enoyl-CoA + H2O → (S)-3-Hydroxy-2-methylbutyryl-CoA | cytosol | 4.2.1.17 | - | -
3 hydroxyacyl CoA dehydrogenase  2 Methylacetoacetyl CoA | (S)-3-Hydroxy-2-methylbutyryl-CoA + NAD+ ⇌ 2-Methyl-3-acetoacetyl-CoA + H+ + NADH | cytosol | 1.1.1.178, 1.1.1.35 | k141_522_43 | -
2-Methylacetyl-CoA thiolase | 2-Methyl-3-acetoacetyl-CoA + CoA → Acetyl-CoA + Propanoyl-CoA | cytosol | 2.3.1.16, 2.3.1.9 | k141_175_120 | -

Subsystem: Valine, leucine and isoleucine degradation